# Biosynthesis of siderophore group nonribosomal peptides - Yersinia enterocolitica subsp. enterocolitica 8081 (serotype 0:8)
KEGG pathway yen01053
Organism: Yersinia enterocolitica subsp. enterocolitica 8081 (serotype 0:8) (Prokaryotes > Bacteria > Enterobacteria > Yersinia)
The steps and any description are KEGG's general ones. This genome's genes are matched to them by orthology.
Class: Metabolism > Metabolism of terpenoids and polyketides

Reactions:
- Chorismate <=> Isochorismate (R01717, EC 5.4.4.2). Catalysed by menaquinone-specific isochorismate synthase: menF (YE1373).
- 2,3-Dihydroxybenzoate => Enterochelin. 6 ATP + 3 2,3-Dihydroxybenzoate + 3 L-Serine <=> Enterochelin + 6 AMP + 6 Diphosphate (R07644, EC 6.3.2.14). Catalysed by enterobactin synthetase component D / holo-[acyl-carrier protein] synthase: YE2642.
- Isochorismate => Salicylate. Isochorismate <=> Salicylate + Pyruvate (R06602, EC 4.2.99.21). Catalysed by salicylate synthetase: ybtS (YE2612).

Other genes on the map:
- ybtE (YE2621): yersiniabactin siderophore biosynthetic protein [K04783; EC 6.3.2.-]
- irp2 (YE2617): yersiniabactin biosynthetic protein [K04784]
- ybtU (YE2619): yersiniabactin biosynthetic protein YbtU [K04785]
- irp1 (YE2618): yersiniabactin biosynthetic protein [K04786]
